Path2Models BMID000000140218: Taurine and hypotaurine metabolism
Organism: Pseudomonas stutzeri (strain ATCC 17588 / DSM 5190 / CCUG 11256 / JCM 5965 / LMG 11199 / NCIMB 11358 / Stanier 221)
6 reactions and 10 genes.
The model assigns no subsystems; reactions are grouped by the KEGG pathway of their KEGG reaction, so a group may be only a fragment of its pathway. Arrows are two-way because the pipeline did not curate directions.

reaction | equation | compartment | EC | gene rule | PMID
MNXR32818_i: L-glutamate:NAD+ oxidoreductase (deaminating) | H2O + NAD(+) + L-glutamate ⇌ H(+) + NADH(2-) + NH4(+) + 2-oxoglutarate | intracellular | 1.4.1.2, 1.4.1.3, 1.4.1.4 | PSTAB_2291 or PSTAB_0828 or PSTAB_0598 or PSTAB_0599 | -
MNXR621_i: L-Alanine:NAD+ oxidoreductase (deaminating) | H2O + L-alanine zwitterion + NAD(+) ⇌ H(+) + NADH(2-) + NH4(+) + pyruvate | intracellular | 1.4.1.1 | PSTAB_2517 | -
MNXR4502_i: acetyl-CoA:phosphate acetyltransferase | CoA + acetyl phosphate(2-) ⇌ acetyl-CoA(4-) + phosphate | intracellular | 2.3.1.8 | PSTAB_1030 | -
MNXR59275_i: (5-L-glutamyl)-peptide:taurine 5-glutamyltransferase | taurine + (5-L-Glutamyl)-peptide ⇌ a peptide + 5-Glutamyl-taurine | intracellular | 2.3.2.2 | PSTAB_2893 or PSTAB_3964 | -
MNXR390_i: ATP:acetate phosphotransferase | acetyl phosphate(2-) + ADP ⇌ acetate + ATP | intracellular | 2.7.2.1, 2.7.2.15 | PSTAB_1031 | -
MNXR9263_i: isethionate:NADP+ oxidoreductase | H(+) + sulfoacetaldehyde + NADPH ⇌ 2-hydroxyethane-1-sulfonate + NADP(+) | intracellular | 1.1.1.313, 1.1.1.- | PSTAB_4103 | -

Genes: PSTAB_2291, PSTAB_0828, PSTAB_0598, PSTAB_0599, PSTAB_1030, PSTAB_2893, PSTAB_3964, PSTAB_1031, PSTAB_4103, PSTAB_2517